Triacylglycerol Degradation TG(20:1(13Z)/20:1(11Z)/18:3(9Z,12Z,15Z)) (SMP0013864, PW014728)

Organism: Arabidopsis thaliana
Category: Metabolic

Description:
In higher plants, the primary seed storage reserve is triacylglycerol rather than carbohydrates. Thus, triacylglycerol degradation is an important pathway from which plants obtain energy for growth. First, triacylglycerol lipase, an enzyme localized to the oil body (storage vacuole) membrane, catalyzes the conversion of a triglyceride into a 1,2-diglyceride. Second, the predicted enzyme diglyceride lipase (coloured orange in the image) is theorized to catalyze the conversion of a 1,2-diglyceride iinto a 2-acylglycerol. Third, a 2-acylglycerol is spontaneously converted into a 1-monoglyceride. Fourth, acylhydrolase catalyzes the conversion of a 1-monoglyceride into glycerol. Fifth, glycerol kinase catalyzes the conversion of glycerol into glycerol 3-phosphate. Sixth, glycerol-3-phosphate dehydrogenase (coloured dark green in the image), localized to the mitochondrial inner membrane, catalyzes the conversion of glycerol 3-phosphate into glycerone phosphate.

Reactions:
1. Water + TG(20:1(13Z)/20:1(11Z)/18:3(9Z,12Z,15Z)) => DG(20:1(13Z)/20:1(11Z)/0:0) + Alpha-Linolenic acid + Hydrogen Ion; catalyst: triacylglycerol lipase (SDP1); EC 3.1.1.3
2. Water + DG(20:1(13Z)/20:1(11Z)/0:0) => Hydrogen Ion + Paullinic acid + MG(0:0/20:1(11Z)/0:0); catalyst: diglyceride lipase (?); EC 3.1.1.34/3.1.1.79
3. MG(0:0/20:1(11Z)/0:0) => MG(20:1(11Z)/0:0/0:0); spontaneous
4. Water + MG(20:1(11Z)/0:0/0:0) => Glycerol + Hydrogen Ion + 11Z-Eicosenoic acid; catalyst: acylhydrolase (DSEL); EC 3.1.1.23
5. Glycerol + Adenosine triphosphate <=> Adenosine diphosphate + Hydrogen Ion + Glycerol 3-phosphate; catalyst: glycerol kinase (NHO1); EC 2.7.1.30
6. Transport: Glycerol 3-phosphate [Cytosol] => Glycerol 3-phosphate [Mitochondrial Inner Membrane]; transporter: glycerol 3-phosphate transporter (?)
7. Glycerol 3-phosphate + an electron-transfer quinone => Glycerone phosphate + electron-transfer quinol; catalyst: glycerol-3-phosphate dehydrogenase (SDP6); EC 1.1.5.3

Linked pathways:
diacylglycerol and triacylglycerol biosynthesis via TG(20:1(13Z)/20:1(11Z)/18:3(9Z,12Z,15Z))

Proteins:
glycerol kinase (NHO1, Q9M8L4); acylhydrolase (DSEL, O49523); glycerol 3-phosphate transporter (?, Z0Z000); glycerol-3-phosphate dehydrogenase (SDP6, Q9SS48); diglyceride lipase (?, Z0Z000); triacylglycerol lipase (SDP1, Q9LZA6)

Metabolites:
11Z-Eicosenoic acid; Adenosine diphosphate; Adenosine triphosphate; Alpha-Linolenic acid; DG(20:1(13Z)/20:1(11Z)/0:0); Glycerol; Glycerol 3-phosphate; Glycerone phosphate; Hydrogen Ion; MG(0:0/20:1(11Z)/0:0); MG(20:1(11Z)/0:0/0:0); Paullinic acid; TG(20:1(13Z)/20:1(11Z)/18:3(9Z,12Z,15Z)); Water; an electron-transfer quinone; electron-transfer quinol

References:
PMID 22303259, PMID 21477884, PMID 14756771, PMID 12586344